beta-Alanine metabolism in Staphylococcus capitis
Subsystem of 29388.310 (emmamglass/ProbioticsAndWomensHealth), a genome-scale metabolic model of Staphylococcus capitis. It holds 5 reactions and 8 genes.
The model file names no subsystems; reactions are grouped by the subsystem or pathway that their identifiers have in BiGG, VMH, KEGG or MetaCyc, so a group may be only a fragment of its pathway.
Identifiers like scap:AYP1020_1196 are KEGG genes, often of other species, which seem to stand in for this genome's matching genes.

1. 3-aminopropanal:NAD+ oxidoreductase (rxn31895_c), EC 1.2.1.-, 1.2.1.19, 1.2.1.3
   3-Aminopropanal + H2O + NAD <=> beta-Alanine + NADH + 2 H+  (cytosol)
   Genes: scap:AYP1020_1196 or scap:AYP1020_1677 or sld:T261_0279 or scap:AYP1020_1309

2. 3-Aminopropanoate:2-oxoglutarate aminotransferase (rxn28267_c), EC 2.6.1.19, 2.6.1.55
   2-Oxoglutarate + beta-Alanine <=> 3-Oxopropanoate + L-Glutamate  (cytosol)
   Genes: scap:AYP1020_1773

3. Pantoate:Beta-Alanine Ligase (Amp-Forming) (rxn35352_c), EC 6.3.2.1
   ATP + beta-Alanine + Pantoate => PPi + AMP + 2 H+ + PAN  (cytosol)
   Genes: scap:AYP1020_1764

4. L-Aspartate 1-Carboxy-Lyase (Beta-Alanine-Forming) (rxn00346_c), EC 4.1.1.11, 4.1.1.15
   L-Aspartate + H+ => beta-Alanine + CO2  (cytosol)
   Genes: scap:AYP1020_1763

5. 3-Hydroxypropionyl-CoA hydro-lyase (rxn32064_c), EC 4.2.1.116, 4.2.1.17
   3-Hydroxypropanoyl-CoA <=> H2O + Acrylyl-CoA  (cytosol)
   Genes: dex:HWD60_13890

Genes: scap:AYP1020_1196, scap:AYP1020_1677, sld:T261_0279, scap:AYP1020_1309, scap:AYP1020_1773, scap:AYP1020_1764, scap:AYP1020_1763, dex:HWD60_13890